ecModel_batch (SysBioChalmers/EnzymeConstrained_humanModels): Transport reactions (part 4 of 15)
Organism: Homo sapiens
3328 reactions and 348 genes.

699. HMR_5707
   cysteine [extracellular] + glycine [cytosol] + Na+ [extracellular] → cysteine [cytosol] + glycine [extracellular] + Na+ [cytosol]
   Genes: SLC7A6

700. HMR_5504
   cysteine [cytosol] + serine [extracellular] → cysteine [extracellular] + serine [cytosol]
   Genes: SLC7A5

701. HMR_5709
   cysteine [extracellular] + glutamine [cytosol] + Na+ [extracellular] → cysteine [cytosol] + glutamine [extracellular] + Na+ [cytosol]
   Genes: SLC7A6 or SLC1A5 or SLC1A4

702. HMR_5515
   cysteine [cytosol] + methionine [extracellular] → cysteine [extracellular] + methionine [cytosol]
   Genes: SLC7A5

703. HMR_5710
   cysteine [extracellular] + Na+ [extracellular] + serine [cytosol] → cysteine [cytosol] + Na+ [cytosol] + serine [extracellular]
   Genes: SLC7A6 or SLC1A5 or SLC1A4

704. HMR_5525
   cysteine [cytosol] + tryptophan [extracellular] → cysteine [extracellular] + tryptophan [cytosol]
   Genes: SLC7A5

705. HMR_5711
   cysteine [extracellular] + methionine [cytosol] + Na+ [extracellular] → cysteine [cytosol] + methionine [extracellular] + Na+ [cytosol]
   Genes: SLC7A6

706. HMR_5534
   cysteine [cytosol] + phenylalanine [extracellular] → cysteine [extracellular] + phenylalanine [cytosol]
   Genes: SLC7A5 or ABCA1

707. HMR_5712
   cysteine [extracellular] + Na+ [extracellular] + tryptophan [cytosol] → cysteine [cytosol] + Na+ [cytosol] + tryptophan [extracellular]
   Genes: SLC7A6

708. HMR_5542
   cysteine [cytosol] + tyrosine [extracellular] → cysteine [extracellular] + tyrosine [cytosol]
   Genes: SLC7A5

709. HMR_5713
   cysteine [extracellular] + Na+ [extracellular] + phenylalanine [cytosol] → cysteine [cytosol] + Na+ [cytosol] + phenylalanine [extracellular]
   Genes: SLC7A6

710. HMR_5551
   cysteine [cytosol] + proline [extracellular] → cysteine [extracellular] + proline [cytosol]
   Genes: SLC7A5

711. HMR_5714
   cysteine [extracellular] + Na+ [extracellular] + tyrosine [cytosol] → cysteine [cytosol] + Na+ [cytosol] + tyrosine [extracellular]
   Genes: SLC7A6

712. HMR_5553
   cysteine [cytosol] + valine [extracellular] → cysteine [extracellular] + valine [cytosol]
   Genes: SLC7A5

713. HMR_5715
   cysteine [extracellular] + leucine [cytosol] + Na+ [extracellular] → cysteine [cytosol] + leucine [extracellular] + Na+ [cytosol]
   Genes: SLC7A6

714. HMR_5554
   cysteine [cytosol] + threonine [extracellular] → cysteine [extracellular] + threonine [cytosol]
   Genes: SLC7A5

715. HMR_5716
   cysteine [extracellular] + Na+ [extracellular] + proline [cytosol] → cysteine [cytosol] + Na+ [cytosol] + proline [extracellular]
   Genes: SLC7A6

716. HMR_5555
   cysteine [cytosol] + homoserine [extracellular] → cysteine [extracellular] + homoserine [cytosol]
   Genes: SLC7A5

717. HMR_5717
   asparagine [cytosol] + cysteine [extracellular] + Na+ [extracellular] → asparagine [extracellular] + cysteine [cytosol] + Na+ [cytosol]
   Genes: SLC7A6 or SLC1A5 or SLC1A4

718. HMR_5884
   asparagine [extracellular] + Na+ [extracellular] + ornithine [cytosol] → asparagine [cytosol] + Na+ [cytosol] + ornithine [extracellular]
   Genes: SLC7A6

719. HMR_5687
   asparagine [cytosol] + Na+ [extracellular] + phenylalanine [extracellular] → asparagine [extracellular] + Na+ [cytosol] + phenylalanine [cytosol]
   Genes: SLC7A6

720. HMR_5885
   asparagine [extracellular] + histidine [cytosol] + Na+ [extracellular] → asparagine [cytosol] + histidine [extracellular] + Na+ [cytosol]
   Genes: SLC7A6

721. HMR_5702
   asparagine [cytosol] + Na+ [extracellular] + tyrosine [extracellular] → asparagine [extracellular] + Na+ [cytosol] + tyrosine [cytosol]
   Genes: SLC7A6

722. HMR_5886
   asparagine [extracellular] + citrulline [cytosol] + Na+ [extracellular] → asparagine [cytosol] + citrulline [extracellular] + Na+ [cytosol]
   Genes: SLC7A6

723. HMR_5732
   asparagine [cytosol] + leucine [extracellular] + Na+ [extracellular] → asparagine [extracellular] + leucine [cytosol] + Na+ [cytosol]
   Genes: SLC7A6

724. HMR_6382
   asparagine [extracellular] + H+ [cytosol] + Na+ [extracellular] → asparagine [cytosol] + H+ [extracellular] + Na+ [cytosol]
   Genes: SLC38A5 or SLC38A1 or SLC38A2 or SLC38A4 or SLC6A14

725. HMR_5747
   asparagine [cytosol] + Na+ [extracellular] + proline [extracellular] → asparagine [extracellular] + Na+ [cytosol] + proline [cytosol]
   Genes: SLC7A6

726. (reversible) (HMR_5468_REV)
   asparagine [extracellular] + glycine [cytosol] → asparagine [cytosol] + glycine [extracellular]
   Genes: SLC7A5

727. HMR_5778
   asparagine [cytosol] + Na+ [extracellular] + valine [extracellular] → asparagine [extracellular] + Na+ [cytosol] + valine [cytosol]
   Genes: SLC7A6

728. (reversible) (HMR_5495_REV)
   asparagine [extracellular] + glutamine [cytosol] → asparagine [cytosol] + glutamine [extracellular]
   Genes: SLC7A5

729. HMR_5793
   asparagine [cytosol] + Na+ [extracellular] + threonine [extracellular] → asparagine [extracellular] + Na+ [cytosol] + threonine [cytosol]
   Genes: SLC7A6 or SLC1A5

730. (reversible) (HMR_5507_REV)
   asparagine [extracellular] + serine [cytosol] → asparagine [cytosol] + serine [extracellular]
   Genes: SLC7A5

731. HMR_5808
   asparagine [cytosol] + homoserine [extracellular] + Na+ [extracellular] → asparagine [extracellular] + homoserine [cytosol] + Na+ [cytosol]
   Genes: SLC7A6

732. (reversible) (HMR_5518_REV)
   asparagine [extracellular] + methionine [cytosol] → asparagine [cytosol] + methionine [extracellular]
   Genes: SLC7A5

733. HMR_5823
   asparagine [cytosol] + isoleucine [extracellular] + Na+ [extracellular] → asparagine [extracellular] + isoleucine [cytosol] + Na+ [cytosol]
   Genes: SLC7A6

734. (reversible) (HMR_5528_REV)
   asparagine [extracellular] + tryptophan [cytosol] → asparagine [cytosol] + tryptophan [extracellular]
   Genes: SLC7A5 or ABCA1

735. (reversible) (HMR_5482_REV)
   alanine [extracellular] + asparagine [cytosol] → alanine [cytosol] + asparagine [extracellular]
   Genes: SLC7A5

736. (reversible) (HMR_5537_REV)
   asparagine [extracellular] + phenylalanine [cytosol] → asparagine [cytosol] + phenylalanine [extracellular]
   Genes: SLC7A5 or ABCA1

737. HMR_5319
   Na+ [extracellular] + phenylalanine [extracellular] → Na+ [cytosol] + phenylalanine [cytosol]
   Genes: SLC7A2 or SLC38A1 or SLC38A2 or SLC38A4 or SLC7A1 or SLC6A14

738. HMR_5082
   phenylalanine [cytosol] → phenylalanine [extracellular]
   Genes: SLC7A2 or SLC7A5 or SLC36A1 or SLC7A1 or SLC43A1 or SLC7A7 or SLC43A2

739. HMR_5463
   glycine [cytosol] + phenylalanine [extracellular] → glycine [extracellular] + phenylalanine [cytosol]
   Genes: SLC7A5

740. HMR_5588
   glutamine [cytosol] + glycine [extracellular] + Na+ [extracellular] → glutamine [extracellular] + glycine [cytosol] + Na+ [cytosol]
   Genes: SLC7A6 or SLC7A5

741. HMR_5625
   glutamine [extracellular] + leucine [cytosol] + Na+ [extracellular] → glutamine [cytosol] + leucine [extracellular] + Na+ [cytosol]
   Genes: SLC7A6 or SLC7A5

742. HMR_5496
   glutamine [cytosol] + valine [extracellular] → glutamine [extracellular] + valine [cytosol]
   Genes: SLC7A5

743. HMR_5626
   glutamine [extracellular] + Na+ [extracellular] + proline [cytosol] → glutamine [cytosol] + Na+ [cytosol] + proline [extracellular]
   Genes: SLC7A6 or SLC7A5

744. HMR_5497
   glutamine [cytosol] + threonine [extracellular] → glutamine [extracellular] + threonine [cytosol]
   Genes: SLC7A5 or SLC3A2

745. HMR_5628
   glutamine [extracellular] + Na+ [extracellular] + valine [cytosol] → glutamine [cytosol] + Na+ [cytosol] + valine [extracellular]
   Genes: SLC7A6 or SLC7A5

746. HMR_5498
   glutamine [cytosol] + homoserine [extracellular] → glutamine [extracellular] + homoserine [cytosol]
   Genes: SLC7A5

747. HMR_5629
   glutamine [extracellular] + Na+ [extracellular] + threonine [cytosol] → glutamine [cytosol] + Na+ [cytosol] + threonine [extracellular]
   Genes: SLC7A6 or SLC1A5

748. HMR_5499
   glutamine [cytosol] + isoleucine [extracellular] → glutamine [extracellular] + isoleucine [cytosol]
   Genes: SLC7A5

749. HMR_5630
   glutamine [extracellular] + homoserine [cytosol] + Na+ [extracellular] → glutamine [cytosol] + homoserine [extracellular] + Na+ [cytosol]
   Genes: SLC7A6 or SLC7A5

750. HMR_5634
   glutamine [cytosol] + Na+ [extracellular] + serine [extracellular] → glutamine [extracellular] + Na+ [cytosol] + serine [cytosol]
   Genes: SLC7A6 or SLC1A5

751. HMR_5631
   glutamine [extracellular] + isoleucine [cytosol] + Na+ [extracellular] → glutamine [cytosol] + isoleucine [extracellular] + Na+ [cytosol]
   Genes: SLC7A6 or SLC7A5

752. HMR_5649
   glutamine [cytosol] + methionine [extracellular] + Na+ [extracellular] → glutamine [extracellular] + methionine [cytosol] + Na+ [cytosol]
   Genes: SLC7A6 or SLC7A5

753. HMR_5837
   glutamine [extracellular] + lysine [cytosol] + Na+ [extracellular] → glutamine [cytosol] + lysine [extracellular] + Na+ [cytosol]
   Genes: SLC7A6

754. HMR_5664
   glutamine [cytosol] + Na+ [extracellular] + tryptophan [extracellular] → glutamine [extracellular] + Na+ [cytosol] + tryptophan [cytosol]
   Genes: SLC7A6 or SLC7A5

755. HMR_5839
   glutamine [extracellular] + Na+ [extracellular] + ornithine [cytosol] → glutamine [cytosol] + Na+ [cytosol] + ornithine [extracellular]
   Genes: SLC7A6

756. HMR_5679
   glutamine [cytosol] + Na+ [extracellular] + phenylalanine [extracellular] → glutamine [extracellular] + Na+ [cytosol] + phenylalanine [cytosol]
   Genes: SLC7A6

757. HMR_5840
   glutamine [extracellular] + histidine [cytosol] + Na+ [extracellular] → glutamine [cytosol] + histidine [extracellular] + Na+ [cytosol]
   Genes: SLC7A6

758. HMR_5694
   glutamine [cytosol] + Na+ [extracellular] + tyrosine [extracellular] → glutamine [extracellular] + Na+ [cytosol] + tyrosine [cytosol]
   Genes: SLC7A6

759. HMR_5841
   citrulline [cytosol] + glutamine [extracellular] + Na+ [extracellular] → citrulline [extracellular] + glutamine [cytosol] + Na+ [cytosol]
   Genes: SLC7A6

760. (reversible) (HMR_4849_REV)
   citrulline [extracellular] → citrulline [cytosol]
   Genes: SLC7A2

761. HMR_4849
   citrulline [cytosol] → citrulline [extracellular]
   Genes: SLC7A2

762. (reversible) (HMR_5581_REV)
   citrulline [extracellular] + lysine [cytosol] → citrulline [cytosol] + lysine [extracellular]
   Genes: SLC7A6 or SLC7A5

763. HMR_5581
   citrulline [cytosol] + lysine [extracellular] → citrulline [extracellular] + lysine [cytosol]
   Genes: SLC7A6 or SLC7A5

764. (reversible) (HMR_5586_REV)
   citrulline [extracellular] + histidine [cytosol] → citrulline [cytosol] + histidine [extracellular]
   Genes: SLC7A6 or SLC7A5

765. HMR_5586
   citrulline [cytosol] + histidine [extracellular] → citrulline [extracellular] + histidine [cytosol]
   Genes: SLC7A6 or SLC7A5

766. HMR_5070
   histidine [cytosol] → histidine [extracellular]
   Genes: SLC7A2 or SLC7A5 or SLC36A1 or SLC7A1 or SLC43A1 or SLC7A7 or SLC43A2

767. HMR_5333
   histidine [extracellular] + Na+ [extracellular] → histidine [cytosol] + Na+ [cytosol]
   Genes: SLC38A2 or SLC38A4 or SLC6A14

768. HMR_5580
   histidine [cytosol] + lysine [extracellular] → histidine [extracellular] + lysine [cytosol]
   Genes: SLC7A6 or SLC7A5

769. HMR_6384
   H+ [cytosol] + histidine [extracellular] + Na+ [extracellular] → H+ [extracellular] + histidine [cytosol] + Na+ [cytosol]
   Genes: SLC38A5 or SLC38A2 or SLC6A14

770. HMR_5585
   histidine [cytosol] + ornithine [extracellular] → histidine [extracellular] + ornithine [cytosol]
   Genes: SLC7A6 or SLC7A5

771. HMR 9593 (HMR_9593)
   chloride [extracellular] + histidine [extracellular] + 2 Na+ [extracellular] → chloride [cytosol] + histidine [cytosol] + 2 Na+ [cytosol]
   Genes: SLC6A9 or SLC6A14

772. HMR_5830
   glycine [extracellular] + histidine [cytosol] + Na+ [extracellular] → glycine [cytosol] + histidine [extracellular] + Na+ [cytosol]
   Genes: SLC7A6

773. HMR_5464
   glycine [cytosol] + tyrosine [extracellular] → glycine [extracellular] + tyrosine [cytosol]
   Genes: SLC7A5

774. HMR_5589
   glycine [extracellular] + Na+ [extracellular] + serine [cytosol] → glycine [cytosol] + Na+ [cytosol] + serine [extracellular]
   Genes: SLC7A6 or SLC7A5

775. HMR_5466
   glycine [cytosol] + leucine [extracellular] → glycine [extracellular] + leucine [cytosol]
   Genes: SLC7A5

776. HMR_5590
   glycine [extracellular] + methionine [cytosol] + Na+ [extracellular] → glycine [cytosol] + methionine [extracellular] + Na+ [cytosol]
   Genes: SLC7A6 or SLC7A5

777. HMR_5467
   glycine [cytosol] + proline [extracellular] → glycine [extracellular] + proline [cytosol]
   Genes: SLC7A5

778. HMR_5591
   glycine [extracellular] + Na+ [extracellular] + tryptophan [cytosol] → glycine [cytosol] + Na+ [cytosol] + tryptophan [extracellular]
   Genes: SLC7A6 or SLC7A5

779. HMR_5469
   glycine [cytosol] + valine [extracellular] → glycine [extracellular] + valine [cytosol]
   Genes: SLC7A5

780. HMR_5592
   glycine [extracellular] + Na+ [extracellular] + phenylalanine [cytosol] → glycine [cytosol] + Na+ [cytosol] + phenylalanine [extracellular]
   Genes: SLC7A6 or SLC7A5

781. HMR_5470
   glycine [cytosol] + threonine [extracellular] → glycine [extracellular] + threonine [cytosol]
   Genes: SLC7A5 or SLC3A2

782. HMR_5593
   glycine [extracellular] + Na+ [extracellular] + tyrosine [cytosol] → glycine [cytosol] + Na+ [cytosol] + tyrosine [extracellular]
   Genes: SLC7A6 or SLC7A5

783. HMR_5471
   glycine [cytosol] + homoserine [extracellular] → glycine [extracellular] + homoserine [cytosol]
   Genes: SLC7A5

784. HMR_5594
   cysteine [cytosol] + glycine [extracellular] + Na+ [extracellular] → cysteine [extracellular] + glycine [cytosol] + Na+ [cytosol]
   Genes: SLC7A6 or SLC7A5

785. HMR_5718
   cysteine [extracellular] + Na+ [extracellular] + valine [cytosol] → cysteine [cytosol] + Na+ [cytosol] + valine [extracellular]
   Genes: SLC7A6

786. HMR_5556
   cysteine [cytosol] + isoleucine [extracellular] → cysteine [extracellular] + isoleucine [cytosol]
   Genes: SLC7A5

787. HMR_5719
   cysteine [extracellular] + Na+ [extracellular] + threonine [cytosol] → cysteine [cytosol] + Na+ [cytosol] + threonine [extracellular]
   Genes: SLC7A6 or SLC1A5 or SLC1A4 or SLC7A11

788. HMR_5639
   cysteine [cytosol] + Na+ [extracellular] + serine [extracellular] → cysteine [extracellular] + Na+ [cytosol] + serine [cytosol]
   Genes: SLC7A6 or SLC1A5 or SLC1A4

789. HMR_5720
   cysteine [extracellular] + homoserine [cytosol] + Na+ [extracellular] → cysteine [cytosol] + homoserine [extracellular] + Na+ [cytosol]
   Genes: SLC7A6

790. HMR_5654
   cysteine [cytosol] + methionine [extracellular] + Na+ [extracellular] → cysteine [extracellular] + methionine [cytosol] + Na+ [cytosol]
   Genes: SLC7A6 or SLC7A5

791. HMR_5721
   cysteine [extracellular] + isoleucine [cytosol] + Na+ [extracellular] → cysteine [cytosol] + isoleucine [extracellular] + Na+ [cytosol]
   Genes: SLC7A6

792. HMR_5669
   cysteine [cytosol] + Na+ [extracellular] + tryptophan [extracellular] → cysteine [extracellular] + Na+ [cytosol] + tryptophan [cytosol]
   Genes: SLC7A6 or SLC7A5

793. HMR_5867
   cysteine [extracellular] + lysine [cytosol] + Na+ [extracellular] → cysteine [cytosol] + lysine [extracellular] + Na+ [cytosol]
   Genes: SLC7A6

794. HMR_5684
   cysteine [cytosol] + Na+ [extracellular] + phenylalanine [extracellular] → cysteine [extracellular] + Na+ [cytosol] + phenylalanine [cytosol]
   Genes: SLC7A6

795. HMR_5868
   arginine [cytosol] + cysteine [extracellular] + Na+ [extracellular] → arginine [extracellular] + cysteine [cytosol] + Na+ [cytosol]
   Genes: SLC7A6

796. HMR_5699
   cysteine [cytosol] + Na+ [extracellular] + tyrosine [extracellular] → cysteine [extracellular] + Na+ [cytosol] + tyrosine [cytosol]
   Genes: SLC7A6

797. HMR_5869
   cysteine [extracellular] + Na+ [extracellular] + ornithine [cytosol] → cysteine [cytosol] + Na+ [cytosol] + ornithine [extracellular]
   Genes: SLC7A6

798. HMR_5730
   cysteine [cytosol] + leucine [extracellular] + Na+ [extracellular] → cysteine [extracellular] + leucine [cytosol] + Na+ [cytosol]
   Genes: SLC7A6

799. HMR_5870
   cysteine [extracellular] + histidine [cytosol] + Na+ [extracellular] → cysteine [cytosol] + histidine [extracellular] + Na+ [cytosol]
   Genes: SLC7A6

800. HMR_5745
   cysteine [cytosol] + Na+ [extracellular] + proline [extracellular] → cysteine [extracellular] + Na+ [cytosol] + proline [cytosol]
   Genes: SLC7A6

801. HMR_5871
   citrulline [cytosol] + cysteine [extracellular] + Na+ [extracellular] → citrulline [extracellular] + cysteine [cytosol] + Na+ [cytosol]
   Genes: SLC7A6

802. HMR_5775
   cysteine [cytosol] + Na+ [extracellular] + valine [extracellular] → cysteine [extracellular] + Na+ [cytosol] + valine [cytosol]
   Genes: SLC7A6

803. HMR_6377
   cysteine [extracellular] + Na+ [extracellular] → cysteine [cytosol] + Na+ [cytosol]
   Genes: SLC1A5 or SLC1A4 or SLC38A4 or SLC6A14

804. HMR_5790
   cysteine [cytosol] + Na+ [extracellular] + threonine [extracellular] → cysteine [extracellular] + Na+ [cytosol] + threonine [cytosol]
   Genes: SLC7A6 or SLC1A5 or SLC1A4

805. HMR_9599
   chloride [extracellular] + cysteine [extracellular] + 2 Na+ [extracellular] → chloride [cytosol] + cysteine [cytosol] + 2 Na+ [cytosol]
   Genes: SLC6A9 or SLC6A14

806. HMR_5805
   cysteine [cytosol] + homoserine [extracellular] + Na+ [extracellular] → cysteine [extracellular] + homoserine [cytosol] + Na+ [cytosol]
   Genes: SLC7A6

807. Transport of L-Cysteine with Symport of Sodium And Antiport of Proton by Snat5 Transporter (CYSSNAT5tc)
   cysteine [extracellular] + H+ [cytosol] + Na+ [extracellular] → cysteine [cytosol] + H+ [extracellular] + Na+ [cytosol]
   Genes: SLC38A5

808. HMR_5820
   cysteine [cytosol] + isoleucine [extracellular] + Na+ [extracellular] → cysteine [extracellular] + isoleucine [cytosol] + Na+ [cytosol]
   Genes: SLC7A6

809. (reversible) (HMR_5465_REV)
   cysteine [extracellular] + glycine [cytosol] → cysteine [cytosol] + glycine [extracellular]
   Genes: SLC7A5

810. (reversible) (HMR_5479_REV)
   alanine [extracellular] + cysteine [cytosol] → alanine [cytosol] + cysteine [extracellular]
   Genes: SLC7A5

811. (reversible) (HMR_5492_REV)
   cysteine [extracellular] + glutamine [cytosol] → cysteine [cytosol] + glutamine [extracellular]
   Genes: SLC7A5 and SLC3A2

812. (reversible) (HMR_5552_REV)
   asparagine [extracellular] + cysteine [cytosol] → asparagine [cytosol] + cysteine [extracellular]
   Genes: SLC7A5

813. (reversible) (HMR_5504_REV)
   cysteine [extracellular] + serine [cytosol] → cysteine [cytosol] + serine [extracellular]
   Genes: SLC7A5

814. Transport of L-Cysteine with Symport of Sodium And Antiport of Proton by Snat5 Transporter (reversible) (CYSSNAT5tc_REV)
   cysteine [cytosol] + H+ [extracellular] + Na+ [cytosol] → cysteine [extracellular] + H+ [cytosol] + Na+ [extracellular]
   Genes: SLC38A5

815. (reversible) (HMR_5515_REV)
   cysteine [extracellular] + methionine [cytosol] → cysteine [cytosol] + methionine [extracellular]
   Genes: SLC7A5

816. HMR_5516
   leucine [cytosol] + methionine [extracellular] → leucine [extracellular] + methionine [cytosol]
   Genes: SLC7A5 and SLC3A2

817. HMR_5315
   leucine [extracellular] + Na+ [extracellular] → leucine [cytosol] + Na+ [cytosol]
   Genes: SLC7A2 or SLC38A1 or SLC38A2 or SLC38A4 or SLC7A1 or SLC3A2 or SLC6A14

818. HMR_5085
   leucine [cytosol] → leucine [extracellular]
   Genes: SLC7A2 or SLC7A5 or SLC36A1 or SLC7A1 or SLC43A1 or SLC7A7 or SLC43A2

819. HMR_5561
   homoserine [cytosol] + leucine [extracellular] → homoserine [extracellular] + leucine [cytosol]
   Genes: SLC7A5

820. HMR_5797
   glycine [cytosol] + homoserine [extracellular] + Na+ [extracellular] → glycine [extracellular] + homoserine [cytosol] + Na+ [cytosol]
   Genes: SLC7A6

821. HMR_5595
   glycine [extracellular] + leucine [cytosol] + Na+ [extracellular] → glycine [cytosol] + leucine [extracellular] + Na+ [cytosol]
   Genes: SLC7A6 or SLC7A5

822. HMR_5472
   glycine [cytosol] + isoleucine [extracellular] → glycine [extracellular] + isoleucine [cytosol]
   Genes: SLC7A5

823. HMR_5596
   glycine [extracellular] + Na+ [extracellular] + proline [cytosol] → glycine [cytosol] + Na+ [cytosol] + proline [extracellular]
   Genes: SLC7A6 or SLC7A5

824. HMR_5632
   glycine [cytosol] + Na+ [extracellular] + serine [extracellular] → glycine [extracellular] + Na+ [cytosol] + serine [cytosol]
   Genes: SLC7A6 or SLC7A5

825. HMR_5598
   glycine [extracellular] + Na+ [extracellular] + valine [cytosol] → glycine [cytosol] + Na+ [cytosol] + valine [extracellular]
   Genes: SLC7A6 or SLC7A5

826. HMR_5647
   glycine [cytosol] + methionine [extracellular] + Na+ [extracellular] → glycine [extracellular] + methionine [cytosol] + Na+ [cytosol]
   Genes: SLC7A6 or SLC7A5

827. HMR_5599
   glycine [extracellular] + Na+ [extracellular] + threonine [cytosol] → glycine [cytosol] + Na+ [cytosol] + threonine [extracellular]
   Genes: SLC7A6 or SLC7A5

828. HMR_5662
   glycine [cytosol] + Na+ [extracellular] + tryptophan [extracellular] → glycine [extracellular] + Na+ [cytosol] + tryptophan [cytosol]
   Genes: SLC7A6 or SLC7A5

829. HMR_5600
   glycine [extracellular] + homoserine [cytosol] + Na+ [extracellular] → glycine [cytosol] + homoserine [extracellular] + Na+ [cytosol]
   Genes: SLC7A6 or SLC7A5

830. HMR_5677
   glycine [cytosol] + Na+ [extracellular] + phenylalanine [extracellular] → glycine [extracellular] + Na+ [cytosol] + phenylalanine [cytosol]
   Genes: SLC7A6

831. HMR_5601
   glycine [extracellular] + isoleucine [cytosol] + Na+ [extracellular] → glycine [cytosol] + isoleucine [extracellular] + Na+ [cytosol]
   Genes: SLC7A6 or SLC7A5

832. HMR_5692
   glycine [cytosol] + Na+ [extracellular] + tyrosine [extracellular] → glycine [extracellular] + Na+ [cytosol] + tyrosine [cytosol]
   Genes: SLC7A6

833. HMR_5827
   glycine [extracellular] + lysine [cytosol] + Na+ [extracellular] → glycine [cytosol] + lysine [extracellular] + Na+ [cytosol]
   Genes: SLC7A6

834. HMR_5722
   glycine [cytosol] + leucine [extracellular] + Na+ [extracellular] → glycine [extracellular] + leucine [cytosol] + Na+ [cytosol]
   Genes: SLC7A6

835. HMR_5829
   glycine [extracellular] + Na+ [extracellular] + ornithine [cytosol] → glycine [cytosol] + Na+ [cytosol] + ornithine [extracellular]
   Genes: SLC7A6

836. HMR_5737
   glycine [cytosol] + Na+ [extracellular] + proline [extracellular] → glycine [extracellular] + Na+ [cytosol] + proline [cytosol]
   Genes: SLC7A6

837. HMR_5831
   citrulline [cytosol] + glycine [extracellular] + Na+ [extracellular] → citrulline [extracellular] + glycine [cytosol] + Na+ [cytosol]
   Genes: SLC7A6

838. HMR_5767
   glycine [cytosol] + Na+ [extracellular] + valine [extracellular] → glycine [extracellular] + Na+ [cytosol] + valine [cytosol]
   Genes: SLC7A6

839. HMR_6371
   glycine [extracellular] + H+ [extracellular] → glycine [cytosol] + H+ [cytosol]
   Genes: SLC36A1 or SLC36A4

840. HMR_5782
   glycine [cytosol] + Na+ [extracellular] + threonine [extracellular] → glycine [extracellular] + Na+ [cytosol] + threonine [cytosol]
   Genes: SLC7A6

841. HMR_9606
   glycine [extracellular] + H+ [cytosol] + Na+ [extracellular] → glycine [cytosol] + H+ [extracellular] + Na+ [cytosol]
   Genes: SLC38A5

842. HMR_5812
   glycine [cytosol] + isoleucine [extracellular] + Na+ [extracellular] → glycine [extracellular] + isoleucine [cytosol] + Na+ [cytosol]
   Genes: SLC7A6

843. HMR_9616
   chloride [extracellular] + glycine [extracellular] + Na+ [extracellular] → chloride [cytosol] + glycine [cytosol] + Na+ [cytosol]
   Genes: SLC6A9

844. HMR_5124
   glycine [cytosol] → glycine [mitochondria]

845. (reversible) (HMR_5124_REV)
   glycine [mitochondria] → glycine [cytosol]

846. (reversible) (HMR_5459_REV)
   glutamine [extracellular] + glycine [cytosol] → glutamine [cytosol] + glycine [extracellular]
   Genes: SLC7A5

847. HMR_5724
   glutamine [cytosol] + leucine [extracellular] + Na+ [extracellular] → glutamine [extracellular] + leucine [cytosol] + Na+ [cytosol]
   Genes: SLC7A6

848. HMR_6380
   glutamine [extracellular] + H+ [cytosol] + Na+ [extracellular] → glutamine [cytosol] + H+ [extracellular] + Na+ [cytosol]
   Genes: SLC38A5 or SLC38A1 or SLC38A2 or SLC38A4 or SLC6A14

849. HMR_5739
   glutamine [cytosol] + Na+ [extracellular] + proline [extracellular] → glutamine [extracellular] + Na+ [cytosol] + proline [cytosol]
   Genes: SLC7A6

850. Transport of Glutamine by Y+Lat1 Or Y+Lat2 with Symporter of H (GLNyLATthc)
   arginine [cytosol] + glutamine [extracellular] + H+ [extracellular] → arginine [extracellular] + glutamine [cytosol] + H+ [cytosol]
   Genes: (SLC7A6 and SLC3A2) or (SLC7A7 and SLC3A2)

851. HMR_5769
   glutamine [cytosol] + Na+ [extracellular] + valine [extracellular] → glutamine [extracellular] + Na+ [cytosol] + valine [cytosol]
   Genes: SLC7A6

852. (reversible) (HMR_5078_REV)
   glutamine [extracellular] → glutamine [cytosol]
   Genes: SLC7A2 or SLC7A5 or SLC36A1 or SLC7A1 or SLC43A1 or SLC7A7 or SLC43A2

853. HMR_5784
   glutamine [cytosol] + Na+ [extracellular] + threonine [extracellular] → glutamine [extracellular] + Na+ [cytosol] + threonine [cytosol]
   Genes: SLC7A6 or SLC1A5

854. (reversible) (HMR_5487_REV)
   glutamine [extracellular] + serine [cytosol] → glutamine [cytosol] + serine [extracellular]
   Genes: SLC7A5 or SLC3A2

855. HMR_5799
   glutamine [cytosol] + homoserine [extracellular] + Na+ [extracellular] → glutamine [extracellular] + homoserine [cytosol] + Na+ [cytosol]
   Genes: SLC7A6

856. (reversible) (HMR_5488_REV)
   glutamine [extracellular] + methionine [cytosol] → glutamine [cytosol] + methionine [extracellular]
   Genes: SLC7A5

857. HMR_5814
   glutamine [cytosol] + isoleucine [extracellular] + Na+ [extracellular] → glutamine [extracellular] + isoleucine [cytosol] + Na+ [cytosol]
   Genes: SLC7A6

858. (reversible) (HMR_5489_REV)
   glutamine [extracellular] + tryptophan [cytosol] → glutamine [cytosol] + tryptophan [extracellular]
   Genes: SLC7A5

859. HMR_5501
   serine [cytosol] + tryptophan [extracellular] → serine [extracellular] + tryptophan [cytosol]
   Genes: SLC7A5

860. HMR_5079
   serine [extracellular] → serine [cytosol]
   Genes: SLC7A2 or SLC7A5 or SLC36A1 or SLC7A1 or SLC43A1 or SLC7A7 or SLC43A2

861. HMR_5503
   serine [cytosol] + tyrosine [extracellular] → serine [extracellular] + tyrosine [cytosol]
   Genes: SLC7A5

862. HMR_5502
   phenylalanine [cytosol] + serine [extracellular] → phenylalanine [extracellular] + serine [cytosol]
   Genes: SLC7A5

863. HMR_5513
   methionine [cytosol] + phenylalanine [extracellular] → methionine [extracellular] + phenylalanine [cytosol]
   Genes: SLC7A5

864. HMR_5521
   homoserine [cytosol] + methionine [extracellular] → homoserine [extracellular] + methionine [cytosol]
   Genes: SLC7A5

865. HMR_5800
   homoserine [extracellular] + Na+ [extracellular] + serine [cytosol] → homoserine [cytosol] + Na+ [cytosol] + serine [extracellular]
   Genes: SLC7A6

866. HMR_5441
   homoserine [cytosol] → homoserine [extracellular]
   Genes: SLC43A1

867. HMR_5801
   homoserine [extracellular] + methionine [cytosol] + Na+ [extracellular] → homoserine [cytosol] + methionine [extracellular] + Na+ [cytosol]
   Genes: SLC7A6

868. HMR_5510
   homoserine [cytosol] + serine [extracellular] → homoserine [extracellular] + serine [cytosol]
   Genes: SLC7A5

869. HMR_5802
   homoserine [extracellular] + Na+ [extracellular] + tryptophan [cytosol] → homoserine [cytosol] + Na+ [cytosol] + tryptophan [extracellular]
   Genes: SLC7A6

870. HMR_5531
   homoserine [cytosol] + tryptophan [extracellular] → homoserine [extracellular] + tryptophan [cytosol]
   Genes: SLC7A5 or ABCA1

871. HMR_5803
   homoserine [extracellular] + Na+ [extracellular] + phenylalanine [cytosol] → homoserine [cytosol] + Na+ [cytosol] + phenylalanine [extracellular]
   Genes: SLC7A6

872. HMR_5540
   homoserine [cytosol] + phenylalanine [extracellular] → homoserine [extracellular] + phenylalanine [cytosol]
   Genes: SLC7A5 or ABCA1

873. HMR_5804
   homoserine [extracellular] + Na+ [extracellular] + tyrosine [cytosol] → homoserine [cytosol] + Na+ [cytosol] + tyrosine [extracellular]
   Genes: SLC7A6

874. HMR_5548
   homoserine [cytosol] + tyrosine [extracellular] → homoserine [extracellular] + tyrosine [cytosol]
   Genes: SLC7A5

875. HMR_5806
   homoserine [extracellular] + leucine [cytosol] + Na+ [extracellular] → homoserine [cytosol] + leucine [extracellular] + Na+ [cytosol]
   Genes: SLC7A6

876. HMR_5566
   homoserine [cytosol] + proline [extracellular] → homoserine [extracellular] + proline [cytosol]
   Genes: SLC7A5

877. HMR_5807
   homoserine [extracellular] + Na+ [extracellular] + proline [cytosol] → homoserine [cytosol] + Na+ [cytosol] + proline [extracellular]
   Genes: SLC7A6

878. HMR_5573
   homoserine [cytosol] + valine [extracellular] → homoserine [extracellular] + valine [cytosol]
   Genes: SLC7A5

879. HMR_5809
   homoserine [extracellular] + Na+ [extracellular] + valine [cytosol] → homoserine [cytosol] + Na+ [cytosol] + valine [extracellular]
   Genes: SLC7A6

880. HMR_5575
   homoserine [cytosol] + threonine [extracellular] → homoserine [extracellular] + threonine [cytosol]
   Genes: SLC7A5

881. HMR_5810
   homoserine [extracellular] + Na+ [extracellular] + threonine [cytosol] → homoserine [cytosol] + Na+ [cytosol] + threonine [extracellular]
   Genes: SLC7A6

882. HMR_5577
   homoserine [cytosol] + isoleucine [extracellular] → homoserine [extracellular] + isoleucine [cytosol]
   Genes: SLC7A5

883. HMR_5811
   homoserine [extracellular] + isoleucine [cytosol] + Na+ [extracellular] → homoserine [cytosol] + isoleucine [extracellular] + Na+ [cytosol]
   Genes: SLC7A6

884. HMR_5645
   homoserine [cytosol] + Na+ [extracellular] + serine [extracellular] → homoserine [extracellular] + Na+ [cytosol] + serine [cytosol]
   Genes: SLC7A6 or SLC7A5

885. HMR_5897
   homoserine [extracellular] + lysine [cytosol] + Na+ [extracellular] → homoserine [cytosol] + lysine [extracellular] + Na+ [cytosol]
   Genes: SLC7A6

886. HMR_5660
   homoserine [cytosol] + methionine [extracellular] + Na+ [extracellular] → homoserine [extracellular] + methionine [cytosol] + Na+ [cytosol]
   Genes: SLC7A6 or SLC7A5

887. HMR_5898
   arginine [cytosol] + homoserine [extracellular] + Na+ [extracellular] → arginine [extracellular] + homoserine [cytosol] + Na+ [cytosol]
   Genes: SLC7A6

888. HMR_5675
   homoserine [cytosol] + Na+ [extracellular] + tryptophan [extracellular] → homoserine [extracellular] + Na+ [cytosol] + tryptophan [cytosol]
   Genes: SLC7A6 or SLC7A5

889. HMR_5899
   homoserine [extracellular] + Na+ [extracellular] + ornithine [cytosol] → homoserine [cytosol] + Na+ [cytosol] + ornithine [extracellular]
   Genes: SLC7A6

890. HMR_5690
   homoserine [cytosol] + Na+ [extracellular] + phenylalanine [extracellular] → homoserine [extracellular] + Na+ [cytosol] + phenylalanine [cytosol]
   Genes: SLC7A6

891. HMR_5900
   histidine [cytosol] + homoserine [extracellular] + Na+ [extracellular] → histidine [extracellular] + homoserine [cytosol] + Na+ [cytosol]
   Genes: SLC7A6

892. Transport of L-Histidine by Y+Lat1 Or Y+Lat2 Transporters (HISyLATtc)
   arginine [cytosol] + histidine [extracellular] + Na+ [extracellular] → arginine [extracellular] + histidine [cytosol] + Na+ [cytosol]
   Genes: (SLC7A6 and SLC3A2) or (SLC7A7 and SLC3A2)

893. HMR_5845
   histidine [cytosol] + Na+ [extracellular] + serine [extracellular] → histidine [extracellular] + Na+ [cytosol] + serine [cytosol]
   Genes: SLC7A6

894. Transport of Histidine by Y+Lat1 Or Y+Lat2 with Symporter of H (HISyLATthc)
   arginine [cytosol] + H+ [extracellular] + histidine [extracellular] → arginine [extracellular] + H+ [cytosol] + histidine [cytosol]
   Genes: (SLC7A6 and SLC3A2) or (SLC7A7 and SLC3A2)

895. HMR_5850
   histidine [cytosol] + methionine [extracellular] + Na+ [extracellular] → histidine [extracellular] + methionine [cytosol] + Na+ [cytosol]
   Genes: SLC7A6

896. (reversible) (HMR_5070_REV)
   histidine [extracellular] → histidine [cytosol]
   Genes: SLC7A2 or SLC7A5 or SLC36A1 or SLC7A1 or SLC43A1 or SLC7A7 or SLC43A2

897. HMR_5855
   histidine [cytosol] + Na+ [extracellular] + tryptophan [extracellular] → histidine [extracellular] + Na+ [cytosol] + tryptophan [cytosol]
   Genes: SLC7A6

898. (reversible) (HMR_5580_REV)
   histidine [extracellular] + lysine [cytosol] → histidine [cytosol] + lysine [extracellular]
   Genes: SLC7A6 or SLC7A5

899. HMR_5860
   histidine [cytosol] + Na+ [extracellular] + phenylalanine [extracellular] → histidine [extracellular] + Na+ [cytosol] + phenylalanine [cytosol]
   Genes: SLC7A6

900. (reversible) (HMR_5585_REV)
   histidine [extracellular] + ornithine [cytosol] → histidine [cytosol] + ornithine [extracellular]
   Genes: SLC7A6 or SLC7A5

901. HMR_5865
   histidine [cytosol] + Na+ [extracellular] + tyrosine [extracellular] → histidine [extracellular] + Na+ [cytosol] + tyrosine [cytosol]
   Genes: SLC7A6

902. HMR_5074
   tyrosine [cytosol] → tyrosine [extracellular]
   Genes: SLC7A2 or SLC7A5 or SLC36A1 or SLC7A1 or SLC43A1 or SLC7A7 or SLC43A2

903. HMR_5514
   methionine [cytosol] + tyrosine [extracellular] → methionine [extracellular] + tyrosine [cytosol]
   Genes: SLC7A5

904. HMR_5522
   isoleucine [cytosol] + methionine [extracellular] → isoleucine [extracellular] + methionine [cytosol]
   Genes: SLC7A5

905. HMR_5815
   isoleucine [extracellular] + Na+ [extracellular] + serine [cytosol] → isoleucine [cytosol] + Na+ [cytosol] + serine [extracellular]
   Genes: SLC7A6

906. HMR_5092
   isoleucine [cytosol] → isoleucine [extracellular]
   Genes: SLC7A2 or SLC7A5 or SLC36A1 or SLC7A1 or SLC43A1 or SLC7A7 or SLC43A2

907. HMR_5816
   isoleucine [extracellular] + methionine [cytosol] + Na+ [extracellular] → isoleucine [cytosol] + methionine [extracellular] + Na+ [cytosol]
   Genes: SLC7A6

908. HMR_5511
   isoleucine [cytosol] + serine [extracellular] → isoleucine [extracellular] + serine [cytosol]
   Genes: SLC7A5

909. HMR_5817
   isoleucine [extracellular] + Na+ [extracellular] + tryptophan [cytosol] → isoleucine [cytosol] + Na+ [cytosol] + tryptophan [extracellular]
   Genes: SLC7A6

910. HMR_5532
   isoleucine [cytosol] + tryptophan [extracellular] → isoleucine [extracellular] + tryptophan [cytosol]
   Genes: SLC7A5 or ABCA1

911. HMR_5818
   isoleucine [extracellular] + Na+ [extracellular] + phenylalanine [cytosol] → isoleucine [cytosol] + Na+ [cytosol] + phenylalanine [extracellular]
   Genes: SLC7A6

912. HMR_5541
   isoleucine [cytosol] + phenylalanine [extracellular] → isoleucine [extracellular] + phenylalanine [cytosol]
   Genes: SLC7A5 or ABCA1

913. HMR_5819
   isoleucine [extracellular] + Na+ [extracellular] + tyrosine [cytosol] → isoleucine [cytosol] + Na+ [cytosol] + tyrosine [extracellular]
   Genes: SLC7A6

914. HMR_5549
   isoleucine [cytosol] + tyrosine [extracellular] → isoleucine [extracellular] + tyrosine [cytosol]
   Genes: SLC7A5

915. HMR_5821
   isoleucine [extracellular] + leucine [cytosol] + Na+ [extracellular] → isoleucine [cytosol] + leucine [extracellular] + Na+ [cytosol]
   Genes: SLC7A6

916. HMR_5562
   isoleucine [cytosol] + leucine [extracellular] → isoleucine [extracellular] + leucine [cytosol]
   Genes: SLC7A5

917. HMR_5822
   isoleucine [extracellular] + Na+ [extracellular] + proline [cytosol] → isoleucine [cytosol] + Na+ [cytosol] + proline [extracellular]
   Genes: SLC7A6

918. HMR_5567
   isoleucine [cytosol] + proline [extracellular] → isoleucine [extracellular] + proline [cytosol]
   Genes: SLC7A5

919. HMR_5824
   isoleucine [extracellular] + Na+ [extracellular] + valine [cytosol] → isoleucine [cytosol] + Na+ [cytosol] + valine [extracellular]
   Genes: SLC7A6

920. HMR_5574
   isoleucine [cytosol] + valine [extracellular] → isoleucine [extracellular] + valine [cytosol]
   Genes: SLC7A5

921. HMR_5825
   isoleucine [extracellular] + Na+ [extracellular] + threonine [cytosol] → isoleucine [cytosol] + Na+ [cytosol] + threonine [extracellular]
   Genes: SLC7A6

922. HMR_5576
   isoleucine [cytosol] + threonine [extracellular] → isoleucine [extracellular] + threonine [cytosol]
   Genes: SLC7A5

923. HMR_5826
   homoserine [cytosol] + isoleucine [extracellular] + Na+ [extracellular] → homoserine [extracellular] + isoleucine [cytosol] + Na+ [cytosol]
   Genes: SLC7A6

924. HMR_5901
   citrulline [cytosol] + homoserine [extracellular] + Na+ [extracellular] → citrulline [extracellular] + homoserine [cytosol] + Na+ [cytosol]
   Genes: SLC7A6

925. HMR_5705
   homoserine [cytosol] + Na+ [extracellular] + tyrosine [extracellular] → homoserine [extracellular] + Na+ [cytosol] + tyrosine [cytosol]
   Genes: SLC7A6

926. HMR_6379
   homoserine [extracellular] + Na+ [extracellular] → homoserine [cytosol] + Na+ [cytosol]
   Genes: SLC7A2 or SLC7A1